One subsystem of iRC1080-Chapman2 (AaronGao95/MNA), a genome-scale metabolic model of an organism or community that the file does not name: 11 reactions and 18 genes.

- Acetate + ATP + CoA -> Acetyl-CoA + AMP + Diphosphate in the cytosol. acetyl-CoA synthetase (EC 6.2.1.1), encoded by CRv4_Au5.s23.g9850.t1.
- CoA + 2 Oxidized ferredoxin + 3 H+ + Pyruvate -> Acetyl-CoA + CO2 + 2 Reduced ferredoxin in the chloroplast. pyruvate synthase (EC 1.2.7.1, 1.2.7.11), encoded by (CRv4_Au5.s11.g2553.t1 and CRv4_Au5.s16.g6229.t1) or (CRv4_Au5.s11.g2553.t1 and CRv4_Au5.s17.g7064.t1) or (CRv4_Au5.s11.g2553.t1 and CRv4_Au5.s3.g10824.t1) or (CRv4_Au5.s11.g2553.t1 and CRv4_Au5.s6.g13523.t1) or (CRv4_Au5.s11.g2553.t1 and CRv4_Au5.s7.g14133.t1).
- H+ + NADH + Oxaloacetate <-> L-Malate + NAD+ in the flagellum. malate dehydrogenase, flagellar (EC 1.1.1.299, 1.1.1.37), encoded by CRv4_Au5.s12.g2758.t1.
- H+ + NADH + Oxaloacetate <-> L-Malate + NAD+ in the chloroplast. malate dehydrogenase, chloroplast (EC 1.1.1.299, 1.1.1.37), encoded by CRv4_Au5.s3.g11041.t1 or CRv4_Au5.s9.g15688.t1.
- H+ + NADH + Oxaloacetate <-> L-Malate + NAD+ in the mitochondria. malate dehydrogenase, mitochondrial (EC 1.1.1.299, 1.1.1.37), encoded by CRv4_Au5.s2.g9718.t1.
- Fumarate + H2O <-> L-Malate in the mitochondria. fumarate hydratase (EC 4.2.1.2), encoded by CRv4_Au5.s1.g1374.t1 or CRv4_Au5.s6.g12484.t1.
- H+ + NADH + Oxaloacetate <-> L-Malate + NAD+ in the glyoxysome. malate dehydrogenase (NAD), encoded by CRv4_Au5.s10.g117.t1.
- Citrate <-> Isocitrate in the mitochondria. Aconitate hydratase, mitochondrial (EC 4.2.1.3), encoded by CRv4_Au5.s1.g1822.t1.
- Isocitrate + NADP+ <-> 2-Oxoglutarate + CO2 + NADPH in the cytosol. isocitrate dehydrogenase (NADP), encoded by CRv4_Au5.s4.g11563.t1.
- Isocitrate + NADP+ <-> 2-Oxoglutarate + CO2 + NADPH in the chloroplast. Isocitrate dehydrogenase (NADP+), reversible (EC 1.1.1.42), no gene assigned.
- ATP + CoA + H+ + Succinate <-> ADP + Phosphate + Succinyl-CoA in the mitochondria. succinyl-CoA ligase (ADP-forming) (EC 6.2.1.5), encoded by CRv4_Au5.s17.g7113.t1 and CRv4_Au5.s3.g11021.t1.

Genes: CRv4_Au5.s23.g9850.t1, CRv4_Au5.s11.g2553.t1, CRv4_Au5.s16.g6229.t1, CRv4_Au5.s17.g7064.t1, CRv4_Au5.s3.g10824.t1, CRv4_Au5.s6.g13523.t1, CRv4_Au5.s7.g14133.t1, CRv4_Au5.s12.g2758.t1, CRv4_Au5.s3.g11041.t1, CRv4_Au5.s9.g15688.t1, CRv4_Au5.s2.g9718.t1, CRv4_Au5.s10.g117.t1, CRv4_Au5.s1.g1822.t1, CRv4_Au5.s1.g1374.t1, CRv4_Au5.s6.g12484.t1, CRv4_Au5.s4.g11563.t1, CRv4_Au5.s17.g7113.t1, CRv4_Au5.s3.g11021.t1

Subsystem: CO2 fixation